Selenocompound metabolism in Nitrosococcus oceani (strain ATCC 19707 / NCIMB 11848)
Subsystem of Path2Models BMID000000140901, a genome-scale metabolic model of Nitrosococcus oceani (strain ATCC 19707 / NCIMB 11848). It holds 10 reactions and 12 genes.
The model assigns no subsystems; reactions are grouped by the KEGG pathway of their KEGG reaction, so a group may be only a fragment of its pathway. Arrows are two-way because the pipeline did not curate directions.

- 2 H(+) + 3 H2O + 3 NADP(+) + hydrogen selenide <-> 5 H(+) + selenous acid + 3 NADPH in the intracellular. Hydrogen selenide:NADP+ oxidoreductase (EC 1.8.1.2, 1.8.1.9), encoded by Noc_0345. KEGG R03596.
- H(+) + selenous acid + 4 glutathione <-> glutathione disulfide(2-) + 3 H2O + selenodiglutathione(2-) in the intracellular. R09367, no gene assigned. KEGG R09367.
- H(+) + L-alanine zwitterion + an oxidized electron acceptor + hydrogen selenide <-> AH2 + L-selenocysteine zwitterion in the intracellular. L-selenocysteine selenide-lyase (L-alanine-forming) (EC 4.4.1.16), encoded by Noc_2487. KEGG R03599.
- H(+) + O-phosphonato-L-homoserine(2-) + L-selenocysteine zwitterion <-> H(+) + L-selenocystathionine + phosphate in the intracellular. O-phosphorylhomoserine:selenocysteine Se-(3-amino-3-carboxypropyl)transferase (EC 2.5.1.-, 2.5.1.48), encoded by Noc_0842. KEGG R04944.
- H(+) + L-selenocystathionine + succinate(2-) <-> L-selenocysteine zwitterion + O-succinyl-L-homoserinate(1-) in the intracellular. O4-succinyl-L-homoserine:L-selenocysteine Se-(3-amino-3-carboxypropyl)transferase (EC 2.5.1.48), encoded by Noc_0842. KEGG R04946.
- 2 H(+) + selenic acid + ATP <-> 2 H(+) + diphosphate(3-) + adenosine 5'-phosphoselenate in the intracellular. ATP:selenate adenylyltransferase (EC 2.7.7.4), encoded by Noc_2288 or Noc_2289 or MetaCyc_GCI3_727_MONOMER or MetaCyc_GCI3_2327_MONOMER or MetaCyc_GCI3_2328_MONOMER. KEGG R04929.
- diphosphate(3-) + AMP + Sem-tRNA(Met) <-> L-selenomethionine + ATP + tRNA(Met) in the intracellular. Selenomethionine:tRNAMet ligase (AMP-forming) (EC 6.1.1.10), encoded by Noc_0971. KEGG R04773.
- 5 H(+) + L-selenomethionine + tetrahydropteroyltri-L-glutamate(4-) <-> 5 H(+) + selenohomocysteine + 5-methyltetrahydropteroyltri-L-glutamate(4-) in the intracellular. 5-methyltetrahydropteroyltri-L-glutamate:L-selenohomocysteine Se-methyltransferase (EC 2.1.1.13, 2.1.1.14), encoded by Noc_1206 or Noc_1739 or MetaCyc_GCI3_1768_MONOMER. KEGG R09365.
- H2O + Se-methyl-L-selenocysteine zwitterion <-> NH4(+) + pyruvate + methylselenol in the intracellular. Se-methyl-L-selenocysteine methaneselenol-lyase (deaminating; pyruvate-forming) (EC 4.4.1.16), encoded by Noc_2487. KEGG R09366.
- 2 H2O + 2 NADP(+) + methylselenol <-> 2 H(+) + Methylselenic acid + 2 NADPH in the intracellular. methaneselenol:NADP+ oxidoreductase (EC 1.8.1.9), encoded by Noc_0345. KEGG R09372.